Path2Models BMID000000141915: Histidine metabolism
Organism: Lactobacillus plantarum (strain JDM1)
11 reactions and 22 genes.
The model assigns no subsystems; reactions are grouped by the KEGG pathway of their KEGG reaction, so a group may be only a fragment of its pathway. Arrows are two-way because the pipeline did not curate directions.

1. 1-(5-phospho-D-ribosyl)-ATP:diphosphate phospho-alpha-D-ribosyl-transferase (MNXR55088_i), EC 2.4.2.17
   ATP + 5-phosphoribosyl diphosphate <=> diphosphate(3-) + 1-(5-phospho-D-ribosyl)-ATP  (intracellular)
   Genes: JDM1_2060 or JDM1_2061 or MetaCyc_GHFY_2130_MONOMER

2. Phosphoribosyl-ATP pyrophosphohydrolase (MNXR4426_i), EC 3.6.1.31
   H(+) + diphosphate(3-) + 1-(5-phosphoribosyl)-5'-AMP <=> 1-(5-phospho-D-ribosyl)-ATP + H2O  (intracellular)
   Genes: JDM1_2053 or MetaCyc_GHFY_2123_MONOMER

3. 5-Amino-2-oxopentanoate:2-oxoglutarate aminotransferase (MNXR31722_i), EC 2.6.1.9
   3-(imidazol-4-yl)-2-oxopropyl phosphate(2-) + L-glutamate <=> L-histidinol phosphate(1-) + 2-oxoglutarate  (intracellular)
   Genes: JDM1_2052 or MetaCyc_GHFY_2122_MONOMER

4. L-Histidinol-phosphate phosphohydrolase (MNXR2969_i), EC 3.1.3.15
   L-histidinol(1+) + phosphate <=> L-histidinol phosphate(1-) + H2O  (intracellular)
   Genes: JDM1_2062 or MetaCyc_GHFY_2132_MONOMER

5. D-erythro-1-(Imidazol-4-yl)glycerol 3-phosphate hydro-lyase (MNXR3090_i), EC 4.2.1.19
   3-(imidazol-4-yl)-2-oxopropyl phosphate(2-) + H2O <=> D-erythro-1-(imidazol-4-yl)glycerol 3-phosphate(2-)  (intracellular)
   Genes: JDM1_2058 or MetaCyc_GHFY_2128_MONOMER

6. R04558 (MNXR31741_i), EC 2.4.2.-, 4.1.3.-
   H(+) + D-erythro-1-(imidazol-4-yl)glycerol 3-phosphate(2-) + 5-amino-1-(5-phospho-D-ribosyl)imidazole-4-carboxamide(2-) + L-glutamate <=> 5-[(5-phospho-1-deoxy-D-ribulos-1-ylimino)methylamino]-1-(5-phospho-D-ribosyl)imidazole-4-carboxamide + L-glutamine zwitterion  (intracellular)
   Genes: JDM1_2055 or JDM1_2057 or MetaCyc_GHFY_2125_MONOMER or MetaCyc_GHFY_2127_MONOMER

7. N-(5'-Phospho-D-ribosylformimino)-5-amino-1- (5''-phospho-D-ribosyl)-4-imidazolecarboxamide ketol-isomerase (MNXR4439_i), EC 5.3.1.16
   1-(5-phospho-D-ribosyl)-5-[(5-phospho-D-ribosylamino)methylideneamino]imidazole-4-carboxamide(4-) <=> 5-[(5-phospho-1-deoxy-D-ribulos-1-ylimino)methylamino]-1-(5-phospho-D-ribosyl)imidazole-4-carboxamide  (intracellular)
   Genes: JDM1_2056 or MetaCyc_GHFY_2126_MONOMER

8. 1-(5-phospho-D-ribosyl)-AMP 1,6-hydrolase (MNXR4424_i), EC 3.5.4.19
   1-(5-phospho-D-ribosyl)-5-[(5-phospho-D-ribosylamino)methylideneamino]imidazole-4-carboxamide(4-) <=> 1-(5-phosphoribosyl)-5'-AMP + H2O  (intracellular)
   Genes: JDM1_2054 or MetaCyc_GHFY_2124_MONOMER

9. S-adenosyl-L-methionine:L-histidine N-methyltransferase (MNXR790_i), EC 2.1.1.-
   H(+) + S-adenosyl-L-homocysteine + N(pros)-methyl-L-histidine <=> L-histidine zwitterion + S-adenosyl-L-methionine  (intracellular)
   Genes: JDM1_2583

10. L-histidinal:NAD+ oxidoreductase (MNXR59227_i), EC 1.1.1.23
   H2O + L-histidinal + NAD(+) <=> 2 H(+) + NADH(2-) + L-histidine zwitterion  (intracellular)
   Genes: JDM1_2059 or MetaCyc_GHFY_2129_MONOMER

11. L-Histidinol:NAD+ oxidoreductase (MNXR58251_i), EC 1.1.1.23
   H(+) + NADH(2-) + L-histidinal <=> L-histidinol(1+) + NAD(+)  (intracellular)
   Genes: JDM1_2059 or MetaCyc_GHFY_2129_MONOMER